Fructose and mannose metabolism in Paeniclostridium sordellii VPI 9048
Subsystem of AGORA2 Paeniclostridium sordellii VPI 9048, a genome-scale metabolic model of Paeniclostridium sordellii VPI 9048, version 2.01. It holds 5 reactions and 5 genes.
Reactions are grouped by the subsystem they have in other AGORA2 strains.

1. D-Fructose 1-Phosphate D-Glyceraldehyde-3-Phosphate-Lyase, EC 4.1.2.13
   D-Fructose 1-phosphate <-> Dihydroxyacetone phosphate + D-Glyceraldehyde  (cytoplasm)
   Genes: Paeniclostridium_sordellii_VPI_9048__.RAST.CDS.589

2. L-fucose isomerase, EC 5.3.1.25
   L-fucose <-> L-fuculose  (cytoplasm)
   Genes: Paeniclostridium_sordellii_VPI_9048__.RAST.CDS.2958

3. L-fuculokinase, EC 2.7.1.51
   ATP + L-fuculose -> ADP + L-Fuculose 1-phosphate + proton  (cytoplasm)
   Genes: Paeniclostridium_sordellii_VPI_9048__.RAST.CDS.2957

4. Alpha-galactosidase (EC 3.2.1.22)
   Water + mannotriose (beta-1,4) <-> D-Galactose + Melibiose  (cytoplasm)
   Genes: Paeniclostridium_sordellii_VPI_9048__.RAST.CDS.1653

5. Phosphomannomutase, EC 5.4.2.8
   D-Mannose 1-phosphate <-> D-Mannose 6-phosphate  (cytoplasm)
   Genes: Paeniclostridium_sordellii_VPI_9048__.RAST.CDS.2389